# Glyoxylate and dicarboxylate metabolism - Alteromonas macleodii ATCC 27126
KEGG pathway amac00630
Organism: Alteromonas macleodii ATCC 27126 (Prokaryotes > Bacteria > other Gammaproteobacteria > Alteromonas)
The steps and any description are KEGG's general ones. This genome's genes are matched to them by orthology.
Class: Metabolism > Carbohydrate metabolism

[Glyoxylate cycle (module M00012, complete in this genome)]
1) Acetyl-CoA + Oxaloacetate <=> Citrate. Citrate + CoA <=> Acetyl-CoA + H2O + Oxaloacetate (R00351, EC 2.3.3.1, 2.3.3.5). Catalysed by citrate synthase: MASE_09080; 2-methylcitrate synthase: MASE_14780.
2) Citrate <=> cis-Aconitate. Citrate <=> cis-Aconitate + H2O (R01325, EC 4.2.1.3). Catalysed by aconitate hydratase 2 / 2-methylisocitrate dehydratase: MASE_03115, MASE_03140; aconitate hydratase A / 2-methylisocitrate dehydratase: MASE_01380.
3) cis-Aconitate <=> Isocitrate. Isocitrate <=> cis-Aconitate + H2O (R01900, EC 4.2.1.3). Catalysed by aconitate hydratase 2 / 2-methylisocitrate dehydratase: MASE_03115, MASE_03140; aconitate hydratase A / 2-methylisocitrate dehydratase: MASE_01380.
4) Isocitrate => Glyoxylate. Isocitrate <=> Succinate + Glyoxylate (R00479, EC 4.1.3.1). Catalysed by isocitrate/methylisocitrate lyase: MASE_13040.
5) Acetyl-CoA + Glyoxylate <=> (S)-Malate. (S)-Malate + CoA <=> Acetyl-CoA + H2O + Glyoxylate (R00472, EC 2.3.3.9). Catalysed by malate synthase: MASE_13050.
6) (S)-Malate <=> Oxaloacetate. (S)-Malate + NAD+ <=> Oxaloacetate + NADH + H+ (R00342, EC 1.1.1.37). Catalysed by malate dehydrogenase: MASE_16250.

[Photorespiration (module M00532, partly present)]
1) D-Ribulose 1,5-bisphosphate => 2-Phosphoglycolate + 3-Phospho-D-glycerate. Reaction R03140. No gene is listed for this step.
2) 2-Phosphoglycolate => Glycolate. 2-Phosphoglycolate + H2O <=> Glycolate + Orthophosphate (R01334, EC 3.1.3.18). Catalysed by phosphoglycolate phosphatase: MASE_07875, MASE_10305.
3) Glycolate + Oxygen <=> Glyoxylate + Hydrogen peroxide. Reaction R00475. No gene is listed for this step.
4) Hydrogen peroxide => Oxygen. 2 Hydrogen peroxide <=> Oxygen + 2 H2O (R00009, EC 1.11.1.6). Catalysed by catalase: MASE_01760, MASE_11435, MASE_16450.
5) From the product of step 3: Glyoxylate + L-Glutamate => 2-Oxoglutarate + Glycine. Glycine + 2-Oxoglutarate <=> Glyoxylate + L-Glutamate (R00372, EC 2.6.1.44). Catalysed by alanine-glyoxylate transaminase / serine-glyoxylate transaminase / serine-pyruvate transaminase: MASE_09565.
- Alternative to step 5: Glyoxylate => Glycine. L-Alanine + Glyoxylate <=> Pyruvate + Glycine (R00369, EC 2.6.1.44). Catalysed by alanine-glyoxylate transaminase / serine-glyoxylate transaminase / serine-pyruvate transaminase: MASE_09565.
6) Glycine => L-Serine. 5,10-Methylenetetrahydrofolate + Glycine + H2O <=> Tetrahydrofolate + L-Serine (R00945, EC 2.1.2.1). Catalysed by glycine hydroxymethyltransferase: glyA (MASE_02225), glyA (MASE_12435).
7) L-Serine + Glyoxylate <=> Hydroxypyruvate + Glycine (R00588, EC 2.6.1.45). Catalysed by alanine-glyoxylate transaminase / serine-glyoxylate transaminase / serine-pyruvate transaminase: MASE_09565.
8) Hydroxypyruvate => D-Glycerate. D-Glycerate + NAD+ <=> Hydroxypyruvate + NADH + H+ (R01388, EC 1.1.1.29). Catalysed by glycerate dehydrogenase: MASE_19565.
9) D-Glycerate => 3-Phospho-D-glycerate. ATP + D-Glycerate <=> ADP + 3-Phospho-D-glycerate (R01514, EC 2.7.1.31). Catalysed by D-glycerate 3-kinase: MASE_10285.
10) From the product of step 7: Glycine => Ammonia. Glycine + Tetrahydrofolate + NAD+ <=> 5,10-Methylenetetrahydrofolate + Ammonia + CO2 + NADH + H+ (R01221, EC 1.4.1.27). Catalysed by glycine cleavage system P protein (glycine dehydrogenase): MASE_13830; dihydrolipoyl dehydrogenase: MASE_14015; glycine cleavage system T protein (aminomethyltransferase): gcvT (MASE_13840); glycine cleavage system H protein: MASE_13835.

[Further reactions]
- Acetyl-CoA => Acetoacetyl-CoA. 2 Acetyl-CoA <=> CoA + Acetoacetyl-CoA (R00238, EC 2.3.1.9). Catalysed by acetyl-CoA C-acetyltransferase: MASE_07645.
- Glycolate <=> Glyoxylate. Glycolate + NAD+ <=> Glyoxylate + NADH + H+ (R00717, EC 1.1.1.29). Catalysed by glycerate dehydrogenase: MASE_19565.
- L-Glutamate => L-Glutamine. ATP + L-Glutamate + Ammonia <=> ADP + Orthophosphate + L-Glutamine (R00253, EC 6.3.1.2). Catalysed by glutamine synthetase: MASE_15050.
- Hydroxypyruvate <=> 2-Hydroxy-3-oxopropanoate (R01394, EC 5.3.1.22). Catalysed by hydroxypyruvate isomerase: MASE_01340.
- Acetate => Acetyl-CoA. ATP + Acetate + CoA <=> AMP + Diphosphate + Acetyl-CoA (R00235, EC 6.2.1.1). Catalysed by acetyl-CoA synthetase: MASE_16375.
- 4-Hydroxy-2-oxoglutarate <=> Pyruvate + Glyoxylate (R00470, EC 4.1.3.42). Catalysed by 2-dehydro-3-deoxyphosphogluconate aldolase / (4S)-4-hydroxy-2-oxoglutarate aldolase: MASE_04160, MASE_11170, MASE_11315.
- N-Formylderivatives => Formate. 10-Formyltetrahydrofolate + H2O <=> Formate + Tetrahydrofolate (R00944, EC 3.5.1.10). Catalysed by formyltetrahydrofolate deformylase: MASE_01500.

[Compounds on the reference map, across all species]
Oxygen; CO2; Ammonia; Pyruvate; Acetyl-CoA; L-Glutamate; 2-Oxoglutarate; Hydrogen peroxide; Acetate; Oxaloacetate; Glycine; Succinate; Glyoxylate; L-Aspartate; Formate; L-Glutamine; L-Serine; Succinyl-CoA; Propanoyl-CoA; Glycerone phosphate; Butanoyl-CoA; (S)-Malate; Citrate; Glycolate; Hydroxypyruvate; 3-Phospho-D-glycerate; Oxalate; D-Glycerate; Glycolaldehyde; Isocitrate; Oxalyl-CoA; Acetoacetyl-CoA; cis-Aconitate; meso-Tartaric acid; 2-Phospho-D-glycerate; (S)-Methylmalonyl-CoA; Formyl-CoA; Crotonoyl-CoA; Pentanoyl-CoA; (R,R)-Tartaric acid; Dihydroxyfumarate; 2-Phosphoglycolate; 4-Hydroxy-2-oxoglutarate; 2-Hydroxy-3-oxopropanoate; D-Ribulose 1,5-bisphosphate; (R)-Methylmalonyl-CoA; Ethylene glycol; Mesaconate; 3-Ethylmalate; 3-Oxalomalate; 3-Propylmalate; Formyl phosphate; 2-Hydroxy-3-oxoadipate; 2-Hydroxy-3-oxosuccinate; trans-2,3-Epoxysuccinate; (R)-3-Hydroxybutanoyl-CoA; L-threo-3-Methylaspartate; L-Malyl-CoA; Iminoaspartate; L-erythro-3-Methylmalyl-CoA; 2-Methylfumaryl-CoA; N-Formylderivatives; (2S)-Ethylmalonyl-CoA; (2S)-Methylsuccinyl-CoA; D-erythro-3-Hydroxyaspartate; (2R)-Ethylmalonyl-CoA; D-Ribulose 1-phosphate

[Modules complete in this genome]
- Glyoxylate cycle (M00012)
- Glycine cleavage system (M00621)

[Related pathways]
- Glycolysis / Gluconeogenesis; Citrate cycle (TCA cycle); Pentose phosphate pathway; Ascorbate and aldarate metabolism; Fatty acid degradation; Purine metabolism; Alanine, aspartate and glutamate metabolism; Glycine, serine and threonine metabolism; Cysteine and methionine metabolism; Pyruvate metabolism; Carbon fixation by Calvin cycle; Vitamin B6 metabolism; Nitrogen metabolism
